One subsystem of AGORA2 Escherichia coli str K 12 substr MDS42, a genome-scale metabolic model of Escherichia coli str K 12 substr MDS42, version 2.01: 12 reactions and 10 genes.

reaction | equation | compartment | EC | gene rule | PMID
3-methyl-2-oxobutanoate hydroxymethyltransferase | 3-methyl-2-oxobutanoate + H2O + 5,10-Methylenetetrahydrofolate → 2-Dehydropantoate + 5,6,7,8-Tetrahydrofolate | cytosol | 2.1.2.11 | 1110693.3.127.peg | -
2-dehydropantoate 2-reductase | 2-Dehydropantoate + H+ + NADPH → NADP+ + (R)-Pantoate | cytosol | 1.1.1.169 | 1110693.3.324.peg | -
pantothenate synthase | beta-alanine + ATP + (R)-Pantoate → AMP + H+ + (R)-Pantothenate + Diphosphate | cytosol | 6.3.2.1 | 1110693.3.126.peg | -
Pantothenate Kinase | ATP + (R)-Pantothenate → D-4-Phosphopantothenate + ADP + H+ | cytosol | 2.7.1.33 | 1110693.3.3403_7.peg | -
Phosphopantothenate-Cysteine Ligase | D-4-Phosphopantothenate + ATP + L-cysteine → N-((R)-4-Phosphopantothenoyl)-L-cysteine + AMP + H+ + Diphosphate | cytosol | 6.3.2.-, 6.3.2.5 | ECMDS42_RS15750 | -
Phosphopantothenoylcysteine Decarboxylase | N-((R)-4-Phosphopantothenoyl)-L-cysteine + H+ → CO2 + Pantetheine 4-phosphate | cytosol | 4.1.1.36 | 1110693.3.3074.peg | -
Phosphopantetheine Adenylyltransferase (Ec 2.7.7.3) | ATP + H+ + Pantetheine 4-phosphate → Dephospho-CoA + Diphosphate | cytosol | - | 1110693.3.3069_15.peg | -
Dephospho Coenzyme A Kinase | ATP + Dephospho-CoA → ADP + CoA + H+ | cytosol | 2.7.1.24 | 1110693.3.95_12.peg | -
ATP:Pantothenate 4-Phosphotransferase | ATP + pantetheine ⇌ ADP + H+ + Pantetheine 4-phosphate | cytosol | 2.7.1.33 | 1110693.3.3403_7.peg | -
(R)-4-Phosphopantothenate:L-Cysteine Ligase Ec:6.3.2.5 | D-4-Phosphopantothenate + CTP + L-cysteine → N-((R)-4-Phosphopantothenoyl)-L-cysteine + CMP + H+ + Diphosphate | cytosol | 6.3.2.5 | 1110693.3.3074.peg | -
acyl-carrier protein synthase | apoprotein + CoA → acyl carrier protein + H+ + adenosine 3,5-bismonophosphate(4-) | cytosol | 2.7.8.7 | ECMDS42_RS10800 | -
[acyl-carrier-protein] phosphodiesterase | acyl carrier protein + H2O → apoprotein + H+ + Pantetheine 4-phosphate | cytosol | 3.1.4.14 | ECMDS42_RS01565 | -

Genes: ECMDS42_RS10800, ECMDS42_RS01565, 1110693.3.95_12.peg, 1110693.3.324.peg, 1110693.3.127.peg, 1110693.3.126.peg, 1110693.3.3403_7.peg, 1110693.3.3074.peg, ECMDS42_RS15750, 1110693.3.3069_15.peg

Subsystem: CoA synthesis